One subsystem of AGORA2 Clostridium clostridioforme YL32, a genome-scale metabolic model of Clostridium clostridioforme YL32, version 2.01: 6 reactions and 21 genes.

- Water + Lactose → D-Galactose + D-glucose in the cytosol. b-galactosidase (EC 3.2.1.23), encoded by Clostridium_clostridioforme_YL32__.RAST.CDS.7882 or Clostridium_clostridioforme_YL32__.RAST.CDS.1388 or Clostridium_clostridioforme_YL32__.RAST.CDS.4830 or Clostridium_clostridioforme_YL32__.RAST.CDS.1099 or Clostridium_clostridioforme_YL32__.RAST.CDS.1478 or Clostridium_clostridioforme_YL32__.RAST.CDS.7877 or Clostridium_clostridioforme_YL32__.RAST.CDS.6857 or Clostridium_clostridioforme_YL32__.RAST.CDS.7878 or Clostridium_clostridioforme_YL32__.RAST.CDS.1859 or Clostridium_clostridioforme_YL32__.RAST.CDS.5512 or Clostridium_clostridioforme_YL32__.RAST.CDS.5040 or Clostridium_clostridioforme_YL32__.RAST.CDS.6765 or Clostridium_clostridioforme_YL32__.RAST.CDS.5975 or Clostridium_clostridioforme_YL32__.RAST.CDS.1078 or Clostridium_clostridioforme_YL32__.RAST.CDS.977.
- ATP + D-Galactose → ADP + D-galactopyranose 1-phosphate + proton in the cytosol. Galactokinase (EC 2.7.1.6), encoded by Clostridium_clostridioforme_YL32__.RAST.CDS.7382.
- D-galactopyranose 1-phosphate + proton + UTP ⇌ Diphosphate + UDP-D-galactose(2-) in the cytosol. Galactose-1-Phosphate Uridylyltransferase (EC 2.7.7.10, 2.7.7.64), encoded by Clostridium_clostridioforme_YL32__.RAST.CDS.5007.
- UDPglucose ⇌ UDP-D-galactose(2-) in the cytosol. UDPglucose 4-Epimerase (EC 5.1.3.2), encoded by Clostridium_clostridioforme_YL32__.RAST.CDS.3723 or Clostridium_clostridioforme_YL32__.RAST.CDS.3725 or Clostridium_clostridioforme_YL32__.RAST.CDS.1420.
- D-galactopyranose 1-phosphate + UDPglucose ⇌ D-Glucose 1-phosphate + UDP-D-galactose(2-) in the cytosol. UDPglucose-Hexose-1-Phosphate Uridylyltransferase (EC 2.7.7.12), no gene assigned.
- D-Tagatose 1,6-biphosphate ⇌ Dihydroxyacetone phosphate + Glyceraldehyde 3-phosphate in the cytosol. Tagatose-bisphosphate aldolase (EC 4.1.2.40), encoded by Clostridium_clostridioforme_YL32__.RAST.CDS.7867.

Subsystem: Galactose metabolism